model (SysBioChalmers/EnzymeConstrained_humanModels): Transport reactions (part 1 of 9)
Organism: Homo sapiens
1826 reactions and 349 genes.

- (alpha-D-mannosyl)7-beta-D-mannosyl-diacetylchitobiosyl-L-asparagine, isoform B (protein) [endoplasmic reticulum] -> (alpha-D-mannosyl)7-beta-D-mannosyl-diacetylchitobiosyl-L-asparagine, isoform B (protein) [Golgi apparatus]. HMR_7300, no gene assigned.
- phytanoyl-CoA [cytosol] <-> phytanoyl-CoA [peroxisome]. HMR_3481, encoded by SCP2.
- 7alpha,12alpha-dihydroxycholest-4-en-3-one [cytosol] <-> 7alpha,12alpha-dihydroxycholest-4-en-3-one [endoplasmic reticulum]. HMR_1593, no gene assigned. PMID 12543708.
- 3alpha,7alpha,12alpha-trihydroxy-5beta-cholestanate [cytosol] <-> 3alpha,7alpha,12alpha-trihydroxy-5beta-cholestanate [endoplasmic reticulum]. HMR_1619 (EC 6.2.1.7), encoded by SLC27A5 or SLC27A2. PMID 12543708.
- 3alpha,7alpha,12alpha-trihydroxy-5beta-cholestanate [cytosol] <-> 3alpha,7alpha,12alpha-trihydroxy-5beta-cholestanate [mitochondria]. Cholate Coenzyme A Ligase (EC 6.2.1.7), encoded by SLC27A5 or SLC27A2. PMID 12543708.
- 3alpha,7alpha,12alpha-trihydroxy-5beta-cholestanate [cytosol] + ATP [cytosol] + H2O [cytosol] -> 3alpha,7alpha,12alpha-trihydroxy-5beta-cholestanate [peroxisome] + ADP [cytosol] + Pi [cytosol]. HMR_1622, encoded by ABCD3. PMID 17173541.
- 25(R)THCA-CoA [cytosol] <-> 25(R)THCA-CoA [mitochondria]. 7Alpha-Hydroxycholest-4-En-3-One 12Alpha-Hydroxylase (EC 1.14.13.95), encoded by CYP8B1. PMID 12543708.
- choloyl-CoA [cytosol] <-> choloyl-CoA [peroxisome]. HMR_1656, no gene assigned. PMID 10884298, 6469982.
- cholate [peroxisome] -> cholate [cytosol]. Cholate Coenzyme A Ligase (EC 6.2.1.7), encoded by SLC27A5 or SLC27A2. PMID 12543708.
- 2 ATP [cytosol] + cholate [cytosol] + 2 H2O [cytosol] -> 2 ADP [cytosol] + cholate [extracellular] + 2 Pi [cytosol]. HMR_1849, encoded by ABCC3. PMID 14716480, 15209530, 15297262.
- ATP [cytosol] + cholate [cytosol] + H2O [cytosol] -> ADP [cytosol] + cholate [extracellular] + Pi [cytosol]. HMR_8658, encoded by ABCC3.
- ATP [cytosol] + cholate [cytosol] + H2O [cytosol] -> ADP [cytosol] + cholate [extracellular] + H+ [cytosol] + Pi [cytosol]. ABC Bile Acid Transporter (EC 2.7.7.15), encoded by ABCC3. PMID 9738950, 9806540, 9813153.
- cholate [mitochondria] -> cholate [cytosol]. Cholate Coenzyme A Ligase (EC 6.2.1.7), encoded by SLC27A5 or SLC27A2. PMID 12543708.
- 3alpha,7alpha-dihydroxy-5beta-cholestanate [cytosol] <-> 3alpha,7alpha-dihydroxy-5beta-cholestanate [mitochondria]. HMR_1694 (EC 2.3.1.176, 2.3.1.16), encoded by ACAA1 or HADHB or MYO5B or ACAA2. PMID 12543708.
- 3alpha,7alpha-dihydroxy-5beta-cholestanate [cytosol] <-> 3alpha,7alpha-dihydroxy-5beta-cholestanate [endoplasmic reticulum]. HMR_1695, no gene assigned. PMID 12543708.
- 3alpha,7alpha-dihydroxy-5beta-cholestanate [cytosol] + ATP [cytosol] + H2O [cytosol] -> 3alpha,7alpha-dihydroxy-5beta-cholestanate [peroxisome] + ADP [cytosol] + Pi [cytosol]. HMR_1696, encoded by ABCD3. PMID 17173541.
- 5beta-cholestan-3alpha,7alpha,24(S)-triol [cytosol] -> 5beta-cholestan-3alpha,7alpha,24(S)-triol [mitochondria]. HMR 1745, no gene assigned. PMID 12543708.
- 3,7,24THCA [mitochondria] -> 3,7,24THCA [cytosol]. HMR 1753, no gene assigned. PMID 12543708.
- 3,7,24THCA-CoA [cytosol] -> 3,7,24THCA-CoA [peroxisome]. HMR 1759, no gene assigned. PMID 12543708.
- NADH [mitochondria] + NADP+ [mitochondria] + H+ [inner mitochondria] -> H+ [mitochondria] + NAD+ [mitochondria] + NADPH [mitochondria]. HMR_4271 (EC 1.6.1.1, 1.6.1.2), encoded by NNT. PMID 10216162, 12223207.
- 1-acylglycerol-chylomicron pool [extracellular] -> 1-acylglycerol-chylomicron pool [cytosol]. HMR_0004, no gene assigned.
- VLDL -> 10385 TAG-VLDL pool + VLDL remnant in the extracellular. HMR_0006 (EC 3.1.1.34, 3.1.1.23), encoded by MGLL or ABHD12 or SDC1 or HSPG2 or ABHD6 or GPIHBP1.
- VLDL remnant [extracellular] -> VLDL remnant [lysosome]. HMR_5241, encoded by LDLR.
- 1-acylglycerol-VLDL pool [extracellular] -> 1-acylglycerol-VLDL pool [cytosol]. HMR_0009, no gene assigned.
- NEFA blood pool in -> 0.0048 (10Z)-heptadecenoic acid + 0.0016 (11Z,14Z)-eicosadienoic acid + 0.0016 (11Z,14Z,17Z)-eicosatrienoic acid + 0.0001 (13Z)-eicosenoic acid + 0.0001 (13Z)-octadecenoic acid + 0.0001 (13Z,16Z)-docosadienoic acid + 0.0001 (4Z,7Z,10Z,13Z,16Z)-DPA + 0.0001 (6Z,9Z)-octadecadienoic acid + 0.0001 (6Z,9Z,12Z,15Z,18Z)-TPA + 0.0001 (6Z,9Z,12Z,15Z,18Z,21Z)-THA + 0.0001 (7Z)-octadecenoic acid + 0.0001 (7Z)-tetradecenoic acid + 0.0001 (9E)-tetradecenoic acid + 0.0001 (9Z,12Z,15Z,18Z)-TTA + 0.0001 (9Z,12Z,15Z,18Z,21Z)-TPA + 0.0001 10,13,16,19-docosatetraenoic acid + 0.0001 10,13,16-docosatriynoic acid + 0.0001 12,15,18,21-tetracosatetraenoic acid + 0.0001 13,16,19-docosatrienoic acid + 0.0001 7-palmitoleic acid + 0.0001 8,11-eicosadienoic acid + 0.0001 9-eicosenoic acid + 0.0001 9-heptadecylenic acid + 0.0017 adrenic acid + 0.0137 arachidonate + 0.0007 behenic acid + 0.0005 cerotic acid + 0.0001 cis-cetoleic acid + 0.0002 cis-erucic acid + 0.0001 cis-gondoic acid + 0.0001 cis-vaccenic acid + 0.0046 DHA + 0.0025 dihomo-gamma-linolenate + 0.0019 DPA + 0.0011 eicosanoate + 0.0001 elaidate + 0.002 EPA + 0.0048 gamma-linolenate + 0.0001 henicosanoic acid + 0.0034 lauric acid + 0.0012 lignocerate + 0.071 linoleate + 0.0005 linolenate + 0.0056 margaric acid + 0.0005 mead acid + 0.0283 myristic acid + 0.0003 nervonic acid + 0.0001 nonadecylic acid + 0.3746 oleate + 0.0001 omega-3-arachidonic acid + 0.2949 palmitate + 0.0686 palmitolate + 0.003 pentadecylic acid + 0.0001 physeteric acid + 0.1031 stearate + 0.0001 stearidonic acid + 0.0002 tricosanoic acid + 0.0001 tridecylic acid + 0.0001 ximenic acid in the extracellular. HMR 0015, no gene assigned.
- (10Z)-heptadecenoic acid [extracellular] -> (10Z)-heptadecenoic acid [cytosol]. HMR 0240, encoded by FABP3 or SLC27A1 or FABP5 or SLC27A4 or FABP4.
- (10Z)-heptadecenoic acid [cytosol] + ATP [cytosol] + H2O [cytosol] -> (10Z)-heptadecenoic acid [extracellular] + ADP [cytosol] + Pi [cytosol]. HMR 0243, encoded by ABCA1.
- (11Z,14Z)-eicosadienoic acid [extracellular] -> (11Z,14Z)-eicosadienoic acid [cytosol]. HMR 0428, encoded by FABP3 or SLC27A1 or FABP5 or SLC27A4 or FABP4.
- (11Z,14Z)-eicosadienoic acid [cytosol] + ATP [cytosol] + H2O [cytosol] -> (11Z,14Z)-eicosadienoic acid [extracellular] + ADP [cytosol] + Pi [cytosol]. HMR 0431, encoded by ABCA1.
- (11Z,14Z,17Z)-eicosatrienoic acid [extracellular] -> (11Z,14Z,17Z)-eicosatrienoic acid [cytosol]. HMR 0380, encoded by FABP3 or SLC27A1 or FABP5 or SLC27A4 or FABP4.
- (11Z,14Z,17Z)-eicosatrienoic acid [cytosol] + ATP [cytosol] + H2O [cytosol] -> (11Z,14Z,17Z)-eicosatrienoic acid [extracellular] + ADP [cytosol] + Pi [cytosol]. HMR 0383, encoded by ABCA1.
- (13Z)-eicosenoic acid [extracellular] -> (13Z)-eicosenoic acid [cytosol]. HMR 0288, encoded by FABP3 or SLC27A1 or FABP5 or SLC27A4 or FABP4.
- (13Z)-eicosenoic acid [cytosol] + ATP [cytosol] + H2O [cytosol] -> (13Z)-eicosenoic acid [extracellular] + ADP [cytosol] + Pi [cytosol]. HMR 0291, encoded by ABCA1.
- (13Z)-octadecenoic acid [extracellular] -> (13Z)-octadecenoic acid [cytosol]. HMR 0254, encoded by FABP3 or SLC27A1 or FABP5 or SLC27A4 or FABP4.
- (13Z)-octadecenoic acid [cytosol] + ATP [cytosol] + H2O [cytosol] -> (13Z)-octadecenoic acid [extracellular] + ADP [cytosol] + Pi [cytosol]. HMR 0257, encoded by ABCA1.
- (13Z,16Z)-docosadienoic acid [extracellular] -> (13Z,16Z)-docosadienoic acid [cytosol]. HMR 0432, encoded by FABP3 or SLC27A1 or FABP5 or SLC27A4 or FABP4.
- (13Z,16Z)-docosadienoic acid [cytosol] + ATP [cytosol] + H2O [cytosol] -> (13Z,16Z)-docosadienoic acid [extracellular] + ADP [cytosol] + Pi [cytosol]. HMR 0435, encoded by ABCA1.
- (4Z,7Z,10Z,13Z,16Z)-DPA [extracellular] -> (4Z,7Z,10Z,13Z,16Z)-DPA [cytosol]. HMR_0424, encoded by FABP3 or SLC27A1 or FABP5 or SLC27A4 or FABP4.
- (4Z,7Z,10Z,13Z,16Z)-DPA [cytosol] + ATP [cytosol] + H2O [cytosol] -> (4Z,7Z,10Z,13Z,16Z)-DPA [extracellular] + ADP [cytosol] + Pi [cytosol]. HMR 0427, encoded by ABCA1.
- (6Z,9Z)-octadecadienoic acid [extracellular] -> (6Z,9Z)-octadecadienoic acid [cytosol]. HMR_0274, encoded by FABP3 or SLC27A1 or FABP5 or SLC27A4 or FABP4.
- (6Z,9Z)-octadecadienoic acid [cytosol] + ATP [cytosol] + H2O [cytosol] -> (6Z,9Z)-octadecadienoic acid [extracellular] + ADP [cytosol] + Pi [cytosol]. HMR 0277, encoded by ABCA1.
- (6Z,9Z,12Z,15Z,18Z)-TPA [extracellular] -> (6Z,9Z,12Z,15Z,18Z)-TPA [cytosol]. HMR_0420, encoded by FABP3 or SLC27A1 or FABP5 or SLC27A4 or FABP4.
- (6Z,9Z,12Z,15Z,18Z)-TPA [cytosol] + ATP [cytosol] + H2O [cytosol] -> (6Z,9Z,12Z,15Z,18Z)-TPA [extracellular] + ADP [cytosol] + Pi [cytosol]. HMR 0423, encoded by ABCA1.
- (6Z,9Z,12Z,15Z,18Z,21Z)-THA [extracellular] -> (6Z,9Z,12Z,15Z,18Z,21Z)-THA [cytosol]. HMR_0372, encoded by FABP3 or SLC27A1 or FABP5 or SLC27A4 or FABP4.
- (6Z,9Z,12Z,15Z,18Z,21Z)-THA [cytosol] + ATP [cytosol] + H2O [cytosol] -> (6Z,9Z,12Z,15Z,18Z,21Z)-THA [extracellular] + ADP [cytosol] + Pi [cytosol]. HMR 0375, encoded by ABCA1.
- (7Z)-octadecenoic acid [extracellular] -> (7Z)-octadecenoic acid [cytosol]. HMR 0270, encoded by FABP3 or SLC27A1 or FABP5 or SLC27A4 or FABP4.
- (7Z)-octadecenoic acid [cytosol] + ATP [cytosol] + H2O [cytosol] -> (7Z)-octadecenoic acid [extracellular] + ADP [cytosol] + Pi [cytosol]. HMR 0273, encoded by ABCA1.
- (7Z)-tetradecenoic acid [extracellular] -> (7Z)-tetradecenoic acid [cytosol]. HMR 0203, encoded by FABP3 or SLC27A1 or FABP5 or SLC27A4 or FABP4.
- (7Z)-tetradecenoic acid [cytosol] + ATP [cytosol] + H2O [cytosol] -> (7Z)-tetradecenoic acid [extracellular] + ADP [cytosol] + Pi [cytosol]. HMR 0207, encoded by ABCA1.
- (9E)-tetradecenoic acid [extracellular] -> (9E)-tetradecenoic acid [cytosol]. HMR_0199, encoded by FABP3 or SLC27A1 or FABP5 or SLC27A4 or FABP4.
- (9E)-tetradecenoic acid [cytosol] + ATP [cytosol] + H2O [cytosol] -> (9E)-tetradecenoic acid [extracellular] + ADP [cytosol] + Pi [cytosol]. HMR_0202, encoded by ABCA1.
- (9Z,12Z,15Z,18Z)-TTA [extracellular] -> (9Z,12Z,15Z,18Z)-TTA [cytosol]. HMR_0416, encoded by FABP3 or SLC27A1 or FABP5 or SLC27A4 or FABP4.
- (9Z,12Z,15Z,18Z)-TTA [cytosol] + ATP [cytosol] + H2O [cytosol] -> (9Z,12Z,15Z,18Z)-TTA [extracellular] + ADP [cytosol] + Pi [cytosol]. HMR 0419, encoded by ABCA1.
- (9Z,12Z,15Z,18Z,21Z)-TPA [extracellular] -> (9Z,12Z,15Z,18Z,21Z)-TPA [cytosol]. HMR_0368, encoded by FABP3 or SLC27A1 or FABP5 or SLC27A4 or FABP4.
- (9Z,12Z,15Z,18Z,21Z)-TPA [cytosol] + ATP [cytosol] + H2O [cytosol] -> (9Z,12Z,15Z,18Z,21Z)-TPA [extracellular] + ADP [cytosol] + Pi [cytosol]. HMR 0371, encoded by ABCA1.
- 10,13,16,19-docosatetraenoic acid [extracellular] -> 10,13,16,19-docosatetraenoic acid [cytosol]. HMR 0388, encoded by FABP3 or SLC27A1 or FABP5 or SLC27A4 or FABP4.
- 10,13,16,19-docosatetraenoic acid [cytosol] + ATP [cytosol] + H2O [cytosol] -> 10,13,16,19-docosatetraenoic acid [extracellular] + ADP [cytosol] + Pi [cytosol]. HMR 0391, encoded by ABCA1.
- 10,13,16-docosatriynoic acid [extracellular] -> 10,13,16-docosatriynoic acid [cytosol]. HMR 0436, encoded by FABP3 or SLC27A1 or FABP5 or SLC27A4 or FABP4.
- 10,13,16-docosatriynoic acid [cytosol] + ATP [cytosol] + H2O [cytosol] -> 10,13,16-docosatriynoic acid [extracellular] + ADP [cytosol] + Pi [cytosol]. HMR 0439, encoded by ABCA1.
- 12,15,18,21-tetracosatetraenoic acid [extracellular] -> 12,15,18,21-tetracosatetraenoic acid [cytosol]. HMR 0392, encoded by FABP3 or SLC27A1 or FABP5 or SLC27A4 or FABP4.
- 12,15,18,21-tetracosatetraenoic acid [cytosol] + ATP [cytosol] + H2O [cytosol] -> 12,15,18,21-tetracosatetraenoic acid [extracellular] + ADP [cytosol] + Pi [cytosol]. HMR 0395, encoded by ABCA1.
- 13,16,19-docosatrienoic acid [extracellular] -> 13,16,19-docosatrienoic acid [cytosol]. HMR 0384, encoded by FABP3 or SLC27A1 or FABP5 or SLC27A4 or FABP4.
- 13,16,19-docosatrienoic acid [cytosol] + ATP [cytosol] + H2O [cytosol] -> 13,16,19-docosatrienoic acid [extracellular] + ADP [cytosol] + Pi [cytosol]. HMR 0387, encoded by ABCA1.
- 7-palmitoleic acid [extracellular] -> 7-palmitoleic acid [cytosol]. HMR 0232, encoded by FABP3 or SLC27A1 or FABP5 or SLC27A4 or FABP4.
- 7-palmitoleic acid [cytosol] + ATP [cytosol] + H2O [cytosol] -> 7-palmitoleic acid [extracellular] + ADP [cytosol] + Pi [cytosol]. HMR 0235, encoded by ABCA1.
- 8,11-eicosadienoic acid [extracellular] -> 8,11-eicosadienoic acid [cytosol]. HMR 0300, encoded by FABP3 or SLC27A1 or FABP5 or SLC27A4 or FABP4.
- 8,11-eicosadienoic acid [cytosol] + ATP [cytosol] + H2O [cytosol] -> 8,11-eicosadienoic acid [extracellular] + ADP [cytosol] + Pi [cytosol]. HMR 0303, encoded by ABCA1.
- 9-eicosenoic acid [extracellular] -> 9-eicosenoic acid [cytosol]. HMR 0296, encoded by FABP3 or SLC27A1 or FABP5 or SLC27A4 or FABP4.
- 9-eicosenoic acid [cytosol] + ATP [cytosol] + H2O [cytosol] -> 9-eicosenoic acid [extracellular] + ADP [cytosol] + Pi [cytosol]. HMR 0299, encoded by ABCA1.
- 9-heptadecylenic acid [extracellular] -> 9-heptadecylenic acid [cytosol]. HMR 0244, encoded by FABP3 or SLC27A1 or FABP5 or SLC27A4 or FABP4.
- 9-heptadecylenic acid [cytosol] + ATP [cytosol] + H2O [cytosol] -> 9-heptadecylenic acid [extracellular] + ADP [cytosol] + Pi [cytosol]. HMR 0247, encoded by ABCA1.
- adrenic acid [extracellular] -> adrenic acid [cytosol]. HMR_0412, encoded by FABP3 or SLC27A1 or FABP5 or SLC27A4 or FABP4.
- adrenic acid [cytosol] + ATP [cytosol] + H2O [cytosol] -> ADP [cytosol] + adrenic acid [extracellular] + Pi [cytosol]. HMR 0415, encoded by ABCA1.
- adrenic acid [extracellular] + Na+ [extracellular] -> adrenic acid [cytosol] + Na+ [cytosol]. HMR_8944 (EC 6.2.1.-), encoded by SLC27A1 or SLC27A4.
- arachidonate [extracellular] -> arachidonate [cytosol]. HMR_0408, encoded by FABP3 or SLC27A1 or FABP5 or SLC27A4 or FABP4. PMID 12883891, 12856180, 11023036, 1554704, 18021224, 4553030, 793184, 8725559, 8781017, 12739169.
- arachidonate [cytosol] + ATP [cytosol] + H2O [cytosol] -> ADP [cytosol] + arachidonate [extracellular] + Pi [cytosol]. HMR_0411, encoded by ABCA1. PMID 16858612.
- arachidonate [extracellular] + Na+ [extracellular] -> arachidonate [cytosol] + Na+ [cytosol]. HMR_8943 (EC 6.2.1.-), encoded by SLC27A1 or SLC27A4.
- arachidonate [cytosol] + ATP [cytosol] + H2O [cytosol] -> ADP [cytosol] + arachidonate [extracellular] + H+ [cytosol] + Pi [cytosol]. ATP-Binding Cassette (ABC) Tcdb:3.A.1.211.1 (EC 1.3.3.6), encoded by ABCA1. PMID 16858612.
- arachidonate [extracellular] + ATP [cytosol] + CoA [cytosol] -> AMP [cytosol] + arachidonyl-CoA [cytosol] + PPi [cytosol]. Arachidonate (N-C18:1) Transport by FATP, encoded by SLC27A1 or SLC27A4.
- arachidonyl-CoA [cytosol] + ATP [cytosol] + H2O [cytosol] -> ADP [cytosol] + arachidonyl-CoA [peroxisome] + Pi [cytosol]. HMR_3014, encoded by IDH3G or ABCD1 or SLC6A8 or SSR4 or BCAP31 or PLXNB3 or L1CAM. PMID 18619829.
- arachidonyl-CoA [cytosol] + ATP [cytosol] + H2O [cytosol] -> ADP [cytosol] + arachidonyl-CoA [peroxisome] + H+ [cytosol] + Pi [cytosol]. ATP-Binding Cassette (ABC) Tcdb:3.A.1.203.3, encoded by ABCD1. PMID 18619829.
- arachidonate [cytosol] + ATP [cytosol] + H2O [cytosol] -> ADP [cytosol] + arachidonate [peroxisome] + H+ [cytosol] + Pi [cytosol]. ATP-Binding Cassette (ABC) Tcdb:3.A.1.203.3, encoded by ABCD1. PMID 18619829.
- behenic acid [extracellular] -> behenic acid [cytosol]. HMR_0312, encoded by FABP3 or SLC27A1 or FABP5 or SLC27A4 or FABP4.
- ATP [cytosol] + behenic acid [cytosol] + H2O [cytosol] -> ADP [cytosol] + behenic acid [extracellular] + Pi [cytosol]. HMR 0317, encoded by ABCA1.
- cerotic acid [extracellular] -> cerotic acid [cytosol]. HMR_0340, encoded by FABP3 or SLC27A1 or FABP5 or SLC27A4 or FABP4.
- ATP [cytosol] + cerotic acid [cytosol] + H2O [cytosol] -> ADP [cytosol] + cerotic acid [extracellular] + Pi [cytosol]. HMR 0343, encoded by ABCA1.
- cis-cetoleic acid [extracellular] -> cis-cetoleic acid [cytosol]. HMR 0322, encoded by FABP3 or SLC27A1 or FABP5 or SLC27A4 or FABP4.
- ATP [cytosol] + cis-cetoleic acid [cytosol] + H2O [cytosol] -> ADP [cytosol] + cis-cetoleic acid [extracellular] + Pi [cytosol]. HMR 0325, encoded by ABCA1.
- cis-erucic acid [extracellular] -> cis-erucic acid [cytosol]. HMR_0318, encoded by FABP3 or SLC27A1 or FABP5 or SLC27A4 or FABP4.
- ATP [cytosol] + cis-erucic acid [cytosol] + H2O [cytosol] -> ADP [cytosol] + cis-erucic acid [extracellular] + Pi [cytosol]. HMR 0321, encoded by ABCA1.
- cis-gondoic acid [extracellular] -> cis-gondoic acid [cytosol]. HMR 0292, encoded by FABP3 or SLC27A1 or FABP5 or SLC27A4 or FABP4.
- ATP [cytosol] + cis-gondoic acid [cytosol] + H2O [cytosol] -> ADP [cytosol] + cis-gondoic acid [extracellular] + Pi [cytosol]. HMR_0295, encoded by ABCA1.
- ATP [cytosol] + cis-gondoic acid [extracellular] + H2O [cytosol] -> ADP [cytosol] + cis-gondoic acid [cytosol] + H+ [cytosol] + Pi [cytosol]. Transport of 11-Cis-Eicosenoate, Active, encoded by SLC27A5 or SLC27A1 or SLC27A2 or SLC27A4. PMID 16868315, 17901542, 17495600.
- cis-vaccenic acid [extracellular] -> cis-vaccenic acid [cytosol]. HMR_0258, encoded by FABP3 or SLC27A1 or FABP5 or SLC27A4 or FABP4.
- ATP [cytosol] + cis-vaccenic acid [cytosol] + H2O [cytosol] -> ADP [cytosol] + cis-vaccenic acid [extracellular] + Pi [cytosol]. HMR 0261, encoded by ABCA1.
- DHA [extracellular] -> DHA [cytosol]. HMR_0376, encoded by FABP3 or SLC27A1 or FABP5 or SLC27A4 or FABP4.
- ATP [cytosol] + DHA [cytosol] + H2O [cytosol] -> ADP [cytosol] + DHA [extracellular] + Pi [cytosol]. HMR_0379, encoded by ABCA1.
- DHA [extracellular] + Na+ [extracellular] -> DHA [cytosol] + Na+ [cytosol]. HMR_8945 (EC 6.2.1.-), encoded by SLC27A1 or SLC27A4.
- dihomo-gamma-linolenate [extracellular] -> dihomo-gamma-linolenate [cytosol]. HMR_0404, encoded by FABP3 or SLC27A1 or FABP5 or SLC27A4 or FABP4. PMID 12856180, 12883891, 11023036, 1554704, 18021224, 4553030, 793184, 8725559, 8781017, 12739169.
- ATP [cytosol] + dihomo-gamma-linolenate [cytosol] + H2O [cytosol] -> ADP [cytosol] + dihomo-gamma-linolenate [extracellular] + Pi [cytosol]. HMR_0407, encoded by ABCA1. PMID 16858612.
- ATP [cytosol] + dihomo-gamma-linolenate [cytosol] + H2O [cytosol] -> ADP [cytosol] + dihomo-gamma-linolenate [extracellular] + H+ [cytosol] + Pi [cytosol]. ATP-Binding Cassette (ABC) Tcdb:3.A.1.211.1 (EC 1.3.1.27), encoded by ABCA1. PMID 16858612.
- DPA [extracellular] -> DPA [cytosol]. HMR_0364, encoded by FABP3 or SLC27A1 or FABP5 or SLC27A4 or FABP4.
- ATP [cytosol] + DPA [cytosol] + H2O [cytosol] -> ADP [cytosol] + DPA [extracellular] + Pi [cytosol]. HMR 0367, encoded by ABCA1.
- eicosanoate [extracellular] -> eicosanoate [cytosol]. HMR_0282, encoded by FABP3 or SLC27A1 or FABP5 or SLC27A4 or FABP4.
- ATP [cytosol] + eicosanoate [cytosol] + H2O [cytosol] -> ADP [cytosol] + eicosanoate [extracellular] + Pi [cytosol]. HMR 0287, encoded by ABCA1.
- eicosanoate [extracellular] + Na+ [extracellular] -> eicosanoate [cytosol] + Na+ [cytosol]. HMR_8942 (EC 6.2.1.-), encoded by SLC27A1 or SLC27A4.
- elaidate [extracellular] -> elaidate [cytosol]. HMR_0266, encoded by FABP3 or SLC27A1 or FABP5 or SLC27A4 or FABP4. PMID 12856180, 12883891, 11023036, 1554704, 18021224, 4553030, 793184, 8725559, 8781017, 12739169.
- ATP [cytosol] + elaidate [cytosol] + H2O [cytosol] -> ADP [cytosol] + elaidate [extracellular] + Pi [cytosol]. HMR_0269, encoded by ABCA1. PMID 16858612.
- ATP [cytosol] + elaidate [cytosol] + H2O [cytosol] -> ADP [cytosol] + elaidate [extracellular] + H+ [cytosol] + Pi [cytosol]. ATP-Binding Cassette (ABC) Tcdb:3.A.1.211.1 (EC 1.3.3.6), encoded by ABCA1. PMID 16858612.
- EPA [extracellular] -> EPA [cytosol]. HMR_0360, encoded by FABP3 or SLC27A1 or FABP5 or SLC27A4 or FABP4.
- ATP [cytosol] + EPA [cytosol] + H2O [cytosol] -> ADP [cytosol] + EPA [extracellular] + Pi [cytosol]. HMR 0363, encoded by ABCA1.
- EPA [cytosol] <-> EPA [peroxisome]. HMR_2575, no gene assigned.
- EPA [cytosol] <-> EPA [nucleus]. HMR_2564, no gene assigned.
- EPA + H+ + NADPH + O2 -> (18R)-HEPE + H2O + NADP+ in the cytosol. Prostaglandin-Endoperoxide Synthase (EC 1.14.99.1), encoded by PTGS1.
- (18R)-HEPE [cytosol] + ATP [cytosol] + H2O [cytosol] -> ADP [cytosol] + H+ [cytosol] + Pi [cytosol] + (18R)-HEPE [extracellular]. Transport (ATP-Dependent) into Extracellular Space (EC 3.6.3.44), encoded by ABCC1 or ABCC4. PMID 18353444, 23945567.
- gamma-linolenate [extracellular] -> gamma-linolenate [cytosol]. HMR_0400, encoded by FABP3 or SLC27A1 or FABP5 or SLC27A4 or FABP4. PMID 12883891, 12856180, 11023036, 1554704, 18021224, 4553030, 793184, 8725559, 8781017, 12739169.
- ATP [cytosol] + gamma-linolenate [cytosol] + H2O [cytosol] -> ADP [cytosol] + gamma-linolenate [extracellular] + Pi [cytosol]. HMR_0403, encoded by ABCA1. PMID 16858612.
- ATP [cytosol] + gamma-linolenate [cytosol] + H2O [cytosol] -> ADP [cytosol] + gamma-linolenate [extracellular] + H+ [cytosol] + Pi [cytosol]. ATP-Binding Cassette (ABC) Tcdb:3.A.1.211.1, encoded by ABCA1. PMID 16858612.
- henicosanoic acid [extracellular] -> henicosanoic acid [cytosol]. HMR 0308, encoded by FABP3 or SLC27A1 or FABP5 or SLC27A4 or FABP4.
- ATP [cytosol] + H2O [cytosol] + henicosanoic acid [cytosol] -> ADP [cytosol] + henicosanoic acid [extracellular] + Pi [cytosol]. HMR 0311, encoded by ABCA1.
- lauric acid [extracellular] -> lauric acid [cytosol]. HMR_0187, encoded by FABP3 or SLC27A1 or FABP5 or SLC27A4 or FABP4. PMID 12856180, 12883891, 11023036, 1554704, 18021224, 4553030, 793184, 8725559, 8781017, 12739169.
- ATP [cytosol] + H2O [cytosol] + lauric acid [cytosol] -> ADP [cytosol] + lauric acid [extracellular] + Pi [cytosol]. HMR_0190, encoded by CA12 or CA2 or NAE1 or ABCA1 or AP1G1 or CA5B or CA13. PMID 16858612.
- lignocerate [extracellular] -> lignocerate [cytosol]. HMR_0330, encoded by FABP3 or SLC27A1 or FABP5 or SLC27A4 or FABP4. PMID 12856180, 12883891, 11023036, 1554704, 18021224, 4553030, 793184, 8725559, 8781017, 12739169.
- ATP [cytosol] + H2O [cytosol] + lignocerate [cytosol] -> ADP [cytosol] + lignocerate [extracellular] + Pi [cytosol]. HMR_0335, encoded by ABCA1. PMID 16858612.
- lignocerate [extracellular] + Na+ [extracellular] -> lignocerate [cytosol] + Na+ [cytosol]. HMR_8946 (EC 6.2.1.-), encoded by SLC27A1 or SLC27A4.
- ATP [cytosol] + H2O [cytosol] + lignocerate [cytosol] -> ADP [cytosol] + H+ [cytosol] + lignocerate [extracellular] + Pi [cytosol]. ATP-Binding Cassette (ABC) Tcdb:3.A.1.211.1, encoded by ABCA1. PMID 16858612.
- ATP [cytosol] + CoA [cytosol] + lignocerate [extracellular] -> AMP [cytosol] + PPi [cytosol] + tetracosanoyl-CoA [cytosol]. Lignocerate Transport by FATP, encoded by SLC27A1 or SLC27A2.
- tetracosanoyl-CoA [cytosol] <-> tetracosanoyl-CoA [peroxisome]. HMR_3019, encoded by ABCD1.
- linoleate [extracellular] -> linoleate [cytosol]. HMR_0396, encoded by FABP3 or SLC27A1 or FABP5 or SLC27A4 or FABP4. PMID 12883891, 12856180, 11023036, 1554704, 18021224, 4553030, 793184, 8725559, 8781017, 12739169.
- ATP [cytosol] + H2O [cytosol] + linoleate [cytosol] -> ADP [cytosol] + linoleate [extracellular] + Pi [cytosol]. HMR_0399, encoded by ABCA1. PMID 16858612.
- ATP [cytosol] + CoA [cytosol] + linoleate [extracellular] -> AMP [cytosol] + linoleoyl-CoA [cytosol] + PPi [cytosol]. Uptake of Linoleic Acid, encoded by SLC27A4. PMID 10518211, 20086080, 12856180.
- ATP [cytosol] + H2O [cytosol] + linoleoyl-CoA [cytosol] -> ADP [cytosol] + linoleoyl-CoA [peroxisome] + Pi [cytosol]. HMR_3013, encoded by IDH3G or ABCD1 or SLC6A8 or SSR4 or BCAP31 or PLXNB3 or L1CAM. PMID 18619829.
- ATP [cytosol] + H2O [cytosol] + linoleoyl-CoA [cytosol] -> ADP [cytosol] + H+ [cytosol] + linoleoyl-CoA [peroxisome] + Pi [cytosol]. ATP-Binding Cassette (ABC) Tcdb:3.A.1.203.3, encoded by ABCD1. PMID 18619829.
- ATP [cytosol] + H2O [cytosol] + linoleate [cytosol] -> ADP [cytosol] + H+ [cytosol] + linoleate [extracellular] + Pi [cytosol]. ATP-Binding Cassette (ABC) Tcdb:3.A.1.211.1 (EC 1.3.3.6), encoded by ABCA1. PMID 16858612.
- cholesterol-ester pool [extracellular] -> cholesterol-ester pool [lysosome]. HMR 0019, encoded by SCARB1.
- cholesterol-ester pool [lysosome] -> cholesterol-ester pool [endoplasmic reticulum]. HMR 3597, no gene assigned.
- valeric acid [extracellular] <-> valeric acid [cytosol]. HMR 0164, encoded by FABP3 or SLC27A1 or FABP5 or SLC27A4 or FABP4.
- hexanoic acid [extracellular] <-> hexanoic acid [cytosol]. HMR 0167, encoded by FABP3 or SLC27A1 or FABP5 or SLC27A4 or FABP4.
- heptylic acid [extracellular] <-> heptylic acid [cytosol]. HMR 0170, encoded by FABP3 or SLC27A1 or FABP5 or SLC27A4 or FABP4.
- octanoic acid [extracellular] <-> octanoic acid [cytosol]. HMR_0173, encoded by FABP3 or SLC27A1 or FABP5 or SLC27A4 or FABP4.
- nonanoic acid [extracellular] <-> nonanoic acid [cytosol]. HMR 0176, encoded by FABP3 or SLC27A1 or FABP5 or SLC27A4 or FABP4.
- undecylic acid [extracellular] <-> undecylic acid [cytosol]. HMR 0183, encoded by FABP3 or SLC27A1 or FABP5 or SLC27A4 or FABP4.
- ATP [cytosol] + bile-PC pool [cytosol] + H2O [cytosol] -> ADP [cytosol] + bile-PC pool [extracellular] + Pi [cytosol]. HMR_0470, encoded by ABCB4. PMID 12663868, 16622704, 17404808.
- glucosylceramide pool [cytosol] <-> glucosylceramide pool [extracellular]. HMR 0770, encoded by GLTP.
- leukotriene C4 [cytosol] -> leukotriene C4 [extracellular]. HMR_1082, encoded by ABCC1. PMID 2753893, 10064732.
- D-lactate [extracellular] + H+ [extracellular] -> D-lactate [cytosol] + H+ [cytosol]. HMR_3858, encoded by SLC16A6 or SLC16A7 or SLC16A3 or SLC16A1 or SLC16A4 or SLC16A5.
- D-lactate [cytosol] + H+ [cytosol] <-> D-lactate [mitochondria] + H+ [mitochondria]. HMR_8513, encoded by SLC16A1.
- O2- [cytosol] <-> O2- [extracellular]. HMR_3959, no gene assigned.
- fructose [cytosol] <-> fructose [extracellular]. HMR_4321, encoded by SLC2A11 or SLC2A8. PMID 12750891.
- Na+ [extracellular] + pantothenate [extracellular] -> Na+ [cytosol] + pantothenate [cytosol]. HMR_4721, encoded by SLC5A6. PMID 10334869, 12603856, 17024033, 9516450.
- adenine [cytosol] <-> adenine [extracellular]. HMR_4847, encoded by SLC29A2. PMID 12838422, 168203, 3728675, 8438778, 12006583, 14747464, 16595656, 17187757, 17279066, 6778226, 7479738, 7419607, 1260500.
- hypoxanthine [cytosol] <-> hypoxanthine [extracellular]. HMR_4848, encoded by SLC29A2. PMID 12838422, 168203, 3728675, 8438778, 12006583, 14747464, 16595656, 17187757, 17279066, 6778226, 7479738, 7419607, 1260500.
- galactose [cytosol] <-> galactose [extracellular]. HMR_4858, encoded by SLC2A3 or SLC2A1 or SLC2A8 or SLC2A10. PMID 11780753, 11882499, 12750891, 16669350, 1701966, 3399500.
- NH3 [cytosol] <-> NH3 [extracellular]. HMR_4873, encoded by RHAG. PMID 3888072.
- uracil [cytosol] <-> uracil [extracellular]. HMR_4882, encoded by SLC29A2. PMID 12838422, 168203, 3728675, 8438778, 12006583, 14747464, 16595656, 17187757, 17279066, 6778226, 7479738, 7419607, 1260500.
- O2 [cytosol] <-> O2 [extracellular]. HMR_4896, no gene assigned.
- 3 Na+ [extracellular] + 2 Pi [extracellular] -> 3 Na+ [cytosol] + 2 Pi [cytosol]. HMR_4911, encoded by SLC20A1 or SLC20A2.
- 2 Na+ [extracellular] + Pi [extracellular] -> 2 Na+ [cytosol] + Pi [cytosol]. HMR_4912, encoded by SLC20A1 or SLC20A2.
- CO2 [cytosol] <-> CO2 [extracellular]. HMR_4919, no gene assigned. PMID 3888072, 911815.
- UTP [cytosol] <-> UTP [extracellular]. HMR_4947, no gene assigned. PMID 179827, 9305892.
- choline [cytosol] <-> choline [extracellular]. HMR_4954, encoded by SLC44A1 or SLC44A2 or SLC44A3 or SLC22A1 or SLC22A5. PMID 16636297, 18632827, 8707261.
- mannose [cytosol] <-> mannose [extracellular]. HMR_4973, encoded by SLC2A3 or SLC2A1. PMID 12750891.
- thymine [cytosol] <-> thymine [extracellular]. HMR_4980, encoded by SLC29A2. PMID 12838422, 168203, 3728675, 8438778, 12006583, 14747464, 16595656, 17187757, 17279066, 6778226, 7479738, 7419607, 1260500.
- guanine [cytosol] <-> guanine [extracellular]. HMR_4985, encoded by SLC29A2. PMID 12838422, 168203, 3728675, 8438778, 12006583, 14747464, 16595656, 17187757, 17279066, 6778226, 7479738, 7419607, 1260500.
- spermidine [cytosol] <-> spermidine [extracellular]. HMR_4994, encoded by SLC22A1. PMID 1526979.
- glucosamine [extracellular] -> glucosamine [cytosol]. HMR_4996, encoded by SLC2A1. PMID 12750891.
- histamine [cytosol] <-> histamine [extracellular]. HMR_4999, encoded by SLC22A3 or SLC22A1. PMID 12883891.
- histamine + SAM -> H+ + SAH + N-methylhistamine in the extracellular. S-Adenosyl-L-Methionine:Histamine N-Tele-Methyltransferase, Extracellular, encoded by HNMT. PMID 12358773.
- N-methylhistamine [cytosol] <-> N-methylhistamine [extracellular]. Facilitated Diffusion Through Uniport Oct1 into Extracellular Space (EC 3.6.3.44), encoded by SLC22A3. PMID 12883891, 16648665.
- ethanol [cytosol] <-> ethanol [extracellular]. HMR_5000, no gene assigned.
- cytidine [cytosol] <-> cytidine [extracellular]. HMR_5003, encoded by SLC29A1 or SLC29A2. PMID 12838422, 12006583, 14747464, 16595656, 17187757, 17279066, 7479738.
- deoxyuridine [cytosol] <-> deoxyuridine [extracellular]. HMR_5008, encoded by SLC29A1 or SLC29A2. PMID 12838422, 12006583, 14747464, 16595656, 17187757, 17279066, 7479738.
- pyridoxamine [cytosol] <-> pyridoxamine [extracellular]. HMR_5010, no gene assigned. PMID 14977409.
- spermine [cytosol] <-> spermine [extracellular]. HMR_5013, encoded by SLC22A1. PMID 1526979.
- ascorbate [extracellular] + Na+ [extracellular] -> ascorbate [cytosol] + Na+ [cytosol]. HMR_5021, encoded by SLC23A2. PMID 14977409.
- glucose [cytosol] <-> glucose [extracellular]. HMR_5029, encoded by SLC2A3 or SLC2A1 or SLC2A11 or SLC2A8 or SLC2A12 or SLC2A6 or SLC2A10. PMID 11780753, 11780754, 11882499, 16314530, 16669350, 9770484.
- thymidine [cytosol] <-> thymidine [extracellular]. HMR_5034, encoded by SLC29A1 or SLC29A2. PMID 12838422, 12006583, 14747464, 16595656, 17187757, 17279066, 7479738.
- uridine [cytosol] <-> uridine [extracellular]. HMR_5035, encoded by SLC29A1 or SLC29A2. PMID 12838422, 12006583, 14747464, 16595656, 17187757, 17279066, 7479738.
- apoA1 [cytosol] <-> apoA1 [extracellular]. HMR_5206, no gene assigned. PMID 15976321, 16680030.
- apoA1 [extracellular] -> apoA1 [lysosome]. HMR_5204, no gene assigned. PMID 12006608.
- LDL remnant [extracellular] -> LDL remnant [lysosome]. HMR_5237, no gene assigned.
- chylomicron remnant [extracellular] -> chylomicron remnant [lysosome]. HMR_5246, encoded by LDLR.
- ATP [cytosol] + H2O [cytosol] + K+ [extracellular] + Na+ [cytosol] -> ADP [cytosol] + K+ [cytosol] + Na+ [extracellular] + Pi [cytosol]. HMR_5295 (EC 3.6.3.9), encoded by (FXYD2 and ATP1B1 and ATP1A1) or (ATP1B3 and FXYD2 and ATP1A1). PMID 2835623, 6258180.
- methanol [cytosol] <-> methanol [extracellular]. HMR_5296, no gene assigned.
- ATP [cytosol] <-> ATP [extracellular]. HMR_5303, no gene assigned. PMID 10913128, 11147574, 11557556, 12269403, 14613890, 15210701, 15958381, 17124168, 179827, 18697206, 3031070, 3244197, 9305892.
- aspartate [extracellular] + Na+ [extracellular] -> aspartate [cytosol] + Na+ [cytosol]. HMR_5328, encoded by SLC1A3 or SLC1A1 or SLC25A20. PMID 10823827.
- 3-sulfinoalanine [cytosol] + aspartate [mitochondria] <-> 3-sulfinoalanine [mitochondria] + aspartate [cytosol]. HMR_3863, encoded by SLC25A13 or SLC25A12.
- 3-sulfinoalanine [mitochondria] + glutamate [cytosol] + H+ [inner mitochondria] -> 3-sulfinoalanine [cytosol] + glutamate [mitochondria] + H+ [mitochondria]. HMR 3864, encoded by SLC25A13 or SLC25A12.
- H+ [extracellular] + Pi [extracellular] -> H+ [cytosol] + Pi [cytosol]. HMR_5413, encoded by SLC20A1 or SLC20A2.
- ATP [cytosol] + H2O [cytosol] + 2 K+ [extracellular] + 3 Na+ [cytosol] -> ADP [cytosol] + 2 K+ [cytosol] + 3 Na+ [extracellular] + Pi [cytosol]. HMR_5429, encoded by (FXYD2 and ATP1B1 and ATP1A1) or (ATP1B3 and FXYD2 and ATP1A1).
- H+ [cytosol] + Na+ [extracellular] -> H+ [extracellular] + Na+ [cytosol]. HMR_5430, encoded by SLC9A1 or SLC9A5.
- ATP [cytosol] + glutathionyl-leukotriene C4 [cytosol] + H2O [cytosol] -> ADP [cytosol] + glutathionyl-leukotriene C4 [extracellular] + Pi [cytosol]. HMR_5443, encoded by ABCC5.
- acetylcholine [extracellular] + glutathionyl-leukotriene C4 [cytosol] + HCO3- [cytosol] <-> acetylcholine [cytosol] + glutathionyl-leukotriene C4 [extracellular] + HCO3- [extracellular]. HMR_1904, encoded by SLCO1A2. PMID 14579113.
- acetylcholine [cytosol] <-> acetylcholine [extracellular]. HMR_6245, encoded by SLC22A3 or SLC22A1. PMID 12883891.
- HCO3- [cytosol] + serotonin [extracellular] + S-glutathionyl-2-4-dinitrobenzene [cytosol] <-> HCO3- [extracellular] + serotonin [cytosol] + S-glutathionyl-2-4-dinitrobenzene [extracellular]. HMR_1902, encoded by SLCO1A2. PMID 14579113.
- glycoursodeoxycholate [extracellular] + GSH [cytosol] + HCO3- [cytosol] <-> glycoursodeoxycholate [cytosol] + GSH [extracellular] + HCO3- [extracellular]. HMR_6065, encoded by SLCO1A2 and SLCO1B3. PMID 11076394, 11076396, 14579113.
- HCO3- [cytosol] + lithocholate [extracellular] + S-glutathionyl-ethacrynic acid [cytosol] <-> HCO3- [extracellular] + lithocholate [cytosol] + S-glutathionyl-ethacrynic acid [extracellular]. HMR_6070, encoded by SLCO1A2 and SLCO1B3. PMID 11076394, 11076396, 14579113.
- HCO3- [cytosol] + S-glutathionyl-ethacrynic acid [cytosol] + tauroursodeoxycholate [extracellular] <-> HCO3- [extracellular] + S-glutathionyl-ethacrynic acid [extracellular] + tauroursodeoxycholate [cytosol]. HMR_6082, encoded by SLCO1A2 and SLCO1B3. PMID 11076394, 11076396, 14579113.
- HCO3- [cytosol] + S-glutathionyl-ethacrynic acid [cytosol] + sulfotaurolithocholate [extracellular] <-> HCO3- [extracellular] + S-glutathionyl-ethacrynic acid [extracellular] + sulfotaurolithocholate [cytosol]. HMR_6091, encoded by SLCO1A2 and SLCO1B3. PMID 11076394, 11076396, 14579113.
- HCO3- [cytosol] + S-glutathionyl-ethacrynic acid [cytosol] + sulfochenodeoxycholate [extracellular] <-> HCO3- [extracellular] + S-glutathionyl-ethacrynic acid [extracellular] + sulfochenodeoxycholate [cytosol]. HMR_6094, encoded by SLCO1A2 and SLCO1B3. PMID 11076394, 11076396, 14579113.
- chloride [cytosol] + H+ [cytosol] + HCO3- [extracellular] + Na+ [extracellular] <-> chloride [extracellular] + H+ [extracellular] + HCO3- [cytosol] + Na+ [cytosol]. Bicarbonate Transport (HCl/ (Hcl/NaHCO3 Exchange), encoded by SLC4A8. PMID 14722772.
- 2 chloride [extracellular] + K+ [extracellular] + Na+ [extracellular] -> 2 chloride [cytosol] + K+ [cytosol] + Na+ [cytosol]. HMR_4956, encoded by SLC12A2. PMID 12739168, 8640224.
- chloride [cytosol] + K+ [cytosol] -> chloride [extracellular] + K+ [extracellular]. HMR_5990, encoded by SLC12A7 or SLC12A4 or SLC12A5 or SLC12A6. PMID 12739168, 8663127.
- chloride [extracellular] + 2 Na+ [extracellular] + taurine [extracellular] -> chloride [cytosol] + 2 Na+ [cytosol] + taurine [cytosol]. HMR_5454, encoded by SLC6A6. PMID 12719981.
- taurine [cytosol] <-> taurine [peroxisome]. HMR_4986, encoded by SLC6A6.
- Na+ [cytosol] + taurine [cytosol] <-> Na+ [peroxisome] + taurine [peroxisome]. HMR_5452, encoded by SLC6A6.
- chloride [extracellular] + HCO3- [cytosol] -> chloride [cytosol] + HCO3- [extracellular]. HMR_6525, encoded by CELSR3 or SLC4A3 or SLC4A2.
- 3alpha,12alpha-dihydroxy-5beta-cholanate [cytosol] + HCO3- [extracellular] <-> HCO3- [cytosol] + 3alpha,12alpha-dihydroxy-5beta-cholanate [extracellular]. Transport of Deoxycholate, Antiport with Bicarbonate, no gene assigned. PMID 9334206.
- HCO3- [cytosol] + taurocholate [extracellular] -> HCO3- [extracellular] + taurocholate [cytosol]. HMR_1878, encoded by SLCO4A1.
- HCO3- [extracellular] + taurodeoxycholate [cytosol] <-> HCO3- [cytosol] + taurodeoxycholate [extracellular]. Transport of Taurodeoxycholate, Antiport with Bicarbonate, no gene assigned. PMID 9334206.
- HCO3- [cytosol] + sulfate [extracellular] -> HCO3- [extracellular] + sulfate [cytosol]. HMR_1914, encoded by SLC26A1 or SLC26A2 or SLC26A11. PMID 12759755.
- HCO3- [extracellular] + 5beta-cholestane-3alpha,7alpha,12alpha,24s,25-pentol [cytosol] <-> HCO3- [cytosol] + 5beta-cholestane-3alpha,7alpha,12alpha,24s,25-pentol [extracellular]. Transport of 5Beta-Cholestane-3Alpha, 7Alpha, 12Alpha, 24S, 25-Pentol, Atiport with Bicarbonate, no gene assigned. PMID 9334206.
- 2 HCO3- [cytosol] + sulfate [extracellular] -> 2 HCO3- [extracellular] + sulfate [cytosol]. HMR_4946, encoded by SLC26A1 or SLC26A2 or SLC26A11. PMID 12759755.
- HCO3- [cytosol] + 12-Dehydrocholic acid; 12-Oxodeoxycholic acid; 12oxo-3alpha,7alpha-Dihydroxy-5beta-cholan-24-oic acid [extracellular] <-> HCO3- [extracellular] + 12-Dehydrocholic acid; 12-Oxodeoxycholic acid; 12oxo-3alpha,7alpha-Dihydroxy-5beta-cholan-24-oic acid [cytosol]. 12-Dehydrocholic acid transport via bicarbonate countertransport, encoded by SLC51A. PMID 25210150, 26579438.
- ATP [cytosol] + H2O [cytosol] + 12-Dehydrocholic acid; 12-Oxodeoxycholic acid; 12oxo-3alpha,7alpha-Dihydroxy-5beta-cholan-24-oic acid [cytosol] -> ADP [cytosol] + H+ [cytosol] + Pi [cytosol] + 12-Dehydrocholic acid; 12-Oxodeoxycholic acid; 12oxo-3alpha,7alpha-Dihydroxy-5beta-cholan-24-oic acid [extracellular]. 12-Dehydrocholic acid ABC bile acid transporter, encoded by ABCC3 or ABCC4. PMID 25210150, 26579438, 23506869.
- HCO3- [cytosol] + 3-Dehydrochenodeoxychollyc acid; 7oxo-3alpha-hydroxy-5beta-cholan-24-oic acid [extracellular] <-> HCO3- [extracellular] + 3-Dehydrochenodeoxychollyc acid; 7oxo-3alpha-hydroxy-5beta-cholan-24-oic acid [cytosol]. 3-Dehydrochenodeoxycholic acid transport via bicarbonate countertransport, encoded by SLC51A. PMID 25210150, 26579438.